Cell wall biosynthesis in Campylobacter jejuni subsp jejuni LMG 23269
Subsystem of AGORA2 Campylobacter jejuni subsp jejuni LMG 23269, a genome-scale metabolic model of Campylobacter jejuni subsp jejuni LMG 23269, version 2.01. It holds 25 reactions and 30 genes.

1. R07384 (CDPEAS)
   CMP + 2 proton + Plasmenylethanolamine <=> 1-Alkenyl-2-acylglycerol + CDP-ethanolamine(1-)  (cytosol)
   Genes: CJE114_RS08250 or WP_002870136.1

2. Ethanolamine ammonia-lyase (ETHAAL), EC 4.3.1.7
   Ethanolamine => Acetaldehyde + Ammonium  (cytosol)
   Genes: CJE114_RS05330 or CJE114_RS05175 or WP_002875988.1 or WP_002875945.1 or WP_002858787.1

3. glucosamine-1-phosphate N-acetyltransferase (G1PACT), EC 2.3.1.157
   Acetyl-CoA + D-Glucosamine 1-phosphate => N-Acetyl-D-glucosamine 1-phosphate + Coenzyme A + proton  (cytosol)
   Genes: 889244.3.41_5_4.peg

4. glutamine synthetase (uaaAgld) (GLNSP1), EC 6.3.1.2
   ATP + Ammonium + Undecaprenyl-diphospho-N-acetylmuramoyl-(N-acetylglucosamine)-L-alanyl-D-glutamyl-L-lysyl-D-alanyl-D-alanine => ADP + proton + hydrogenphosphate + Undecaprenyl-diphospho-N-acetylmuramoyl-(N-acetylglucosamine)-L-alanyl-D-glutaminyl-L-lysyl-D-alanyl-D-alanine  (cytosol)
   Genes: CJE114_RS03775

5. Hexadecanoyl(palmitoyl)-glycerol-3-phosphate O-acyltransferase (HDG3PACT)
   Glycerol 3-phosphate + fa6coa,Iso-C16:0 CoA Isohexadecanoyl-CoA <=> 1-hexadecanoyl-sn-glycerol 3-phosphate + Coenzyme A  (cytosol)
   Genes: WP_002860289.1 or (CJE114_RS02620 and CJE114_RS07750)

6. phosphoglucosamine mutase (PGAMT), EC 5.4.2.10
   D-Glucosamine 1-phosphate <=> D-Glucosamine 6-phosphate  (cytosol)
   Genes: 889244.3.143_3.peg or 889244.3.651_3.peg

7. Stearoyl-glycerol-3-phosphate O-acyltransferase (SGAT)
   Glycerol 3-phosphate + Stearoyl-CoA (n-C18:0CoA) => 1-octadecanoyl-sn-glycerol 3-phosphate + Coenzyme A  (cytosol)
   Genes: WP_002860289.1 or (CJE114_RS07750 and CJE114_RS02620)

8. Tetradecanoyl-CoA(myristoyl)-glycerol-3-phosphate O-acyltransferase (TDG3PACT)
   Glycerol 3-phosphate + Tetradecanoyl-CoA (n-C14:0CoA) <=> 1-tetradecanoyl-sn-glycerol 3-phosphate + Coenzyme A  (cytosol)
   Genes: WP_002860289.1 or (CJE114_RS07750 and CJE114_RS02620)

9. DTDP-4-Dehydrorhamnose 3, 5-Epimerase (TDPDRE), EC 5.1.3.13
   dTDP-4-dehydro-6-deoxy-alpha-D-glucose(2-) => dTDP-4-dehydro-6-deoxy-L-mannose(2-)  (cytosol)
   Genes: WP_002871486.1 or CJE114_RS01685

10. UDP-N-acetylenolpyruvoylglucosamine reductase (UAPGR), EC 1.1.1.158
   proton + Nicotinamide adenine dinucleotide phosphate - reduced + UDP-N-acetyl-3-O-(1-carboxyvinyl)-D-glucosamine => Nicotinamide adenine dinucleotide phosphate + UDP-N-acetylmuramate  (cytosol)
   Genes: WP_002869690.1 or CJE114_RS04360

11. UDP-N-acetylmuramoyl-L-alanine synthetase (UAMAS), EC 6.3.2.8
   L-alanine + ATP + UDP-N-acetylmuramate => ADP + proton + hydrogenphosphate + UDP-N-acetylmuramoyl-L-alanine  (cytosol)
   Genes: CJE114_RS05940

12. UDP-N-acetylmuramoyl-L-alanyl-D-glutamate synthetase (UAMAGS), EC 6.3.2.9
   ATP + D-Glutamate + UDP-N-acetylmuramoyl-L-alanine => ADP + proton + hydrogenphosphate + UDP-N-acetylmuramoyl-L-alanyl-D-glutamate  (cytosol)
   Genes: WP_002859877.1 or CJE114_RS08255

13. UDP-N-acetylmuramoyl-L-alanyl-D-glutamate:L-lysine ligase (AMAGLL)
   ATP + L-lysine + UDP-N-acetylmuramoyl-L-alanyl-D-glutamate <=> ADP + proton + hydrogenphosphate + UDP-N-acetylmuramoyl-L-alanyl-alpha-D-glutamyl-L-lysine  (cytosol)
   Genes: CJE114_RS05730 or WP_002860439.1

14. UDP-N-acetylmuramoyl-L-alanyl-D-glutamyl-meso-2,6-diaminopimelate synthetase (UAAGDS), EC 6.3.2.13
   meso-2,6-Diaminoheptanedioate + ATP + UDP-N-acetylmuramoyl-L-alanyl-D-glutamate => ADP + proton + hydrogenphosphate + UDP-N-acetylmuramoyl-L-alanyl-D-gamma-glutamyl-meso-2,6-diaminopimelate  (cytosol)
   Genes: CJE114_RS03650

15. UDP-N-acetylmuramoyl-L-alanyl-D-glutamyl-meso-2,6-diaminopimeloyl-D-alanyl-D-alanine synthetase (UGMDDS), EC 6.3.2.15
   D-Alanyl-D-alanine + ATP + UDP-N-acetylmuramoyl-L-alanyl-D-gamma-glutamyl-meso-2,6-diaminopimelate => ADP + proton + hydrogenphosphate + UDP-N-acetylmuramoyl-L-alanyl-D-glutamyl-meso-2,6-diaminopimeloyl-D-alanyl-D-alanine  (cytosol)

16. phospho-N-acetylmuramoyl-pentapeptide-transferase (meso-2,6-diaminopimelate) (PAPPT3), EC 2.7.8.13
   Undecaprenyl phosphate + UDP-N-acetylmuramoyl-L-alanyl-D-glutamyl-meso-2,6-diaminopimeloyl-D-alanyl-D-alanine => Undecaprenyl-diphospho-N-acetylmuramoyl-L-alanyl-D-glutamyl-meso-2,6-diaminopimeloyl-D-alanyl-D-alanine + UMP  (cytosol)
   Genes: CJE114_RS08250 or WP_002870136.1

17. UDP-N-acetylglucosamine-N-acetylmuramyl-(pentapeptide)pyrophosphoryl-undecaprenol N-acetylglucosamine transferase (UAGPT3), EC 2.4.1.227
   UDP-N-acetyl-alpha-D-glucosamine(2-) + Undecaprenyl-diphospho-N-acetylmuramoyl-L-alanyl-D-glutamyl-meso-2,6-diaminopimeloyl-D-alanyl-D-alanine => proton + Undecaprenyl-diphospho-N-acetylmuramoyl-(N-acetylglucosamine)-L-ala-D-glu-meso-2,6-diaminopimeloyl-D-ala-D-ala + UDP  (cytosol)
   Genes: WP_002875943.1 or CJE114_RS05865

18. glutamine synthetase (uaagmda) (GLNSP3), EC 6.3.1.2
   ATP + Ammonium + Undecaprenyl-diphospho-N-acetylmuramoyl-(N-acetylglucosamine)-L-ala-D-glu-meso-2,6-diaminopimeloyl-D-ala-D-ala => ADP + proton + hydrogenphosphate + Undecaprenyl-diphospho-N-acetylmuramoyl-(N-acetylglucosamine)-L-alanyl-D-glutaminyl-meso-2,6-diaminopimeloyl-D-alanyl-D-alanine  (cytosol)
   Genes: CJE114_RS03775

19. Peptidoglycan subunit synthesis (PEPGLY)
   Peptidoglycan polymer (n-1 subunits) + proton + Undecaprenyl-diphospho-N-acetylmuramoyl-(N-acetylglucosamine)-L-ala-D-glu-meso-2,6-diaminopimeloyl-D-ala-D-ala => Peptidoglycan polymer (n subunits) + Carbon dioxide + Undecaprenyl diphosphate  (cytosol)
   Genes: CJE114_RS07920

20. undecaprenyl-diphosphatase (UDCPDP), EC 3.6.1.27
   Water + Undecaprenyl diphosphate => proton + hydrogenphosphate + Undecaprenyl phosphate  (cytosol)
   Genes: CJE114_RS06365

21. phospho-N-acetylmuramoyl-pentapeptide-transferase (gamma-glutamate) (PAPPT2), EC 2.7.8.13
   UDP-N-acetylmuramoyl-L-alanyl-gamma-D-glutamyl-L-lysyl-D-alanyl-D-alanine + Undecaprenyl phosphate => Undecaprenyl-diphospho-N-acetylmuramoyl-L-alanyl-gamma-D-glutamyl-L-lysyl-D-alanyl-D-alanine + UMP  (cytosol)
   Genes: CJE114_RS08250 or WP_002870136.1

22. UDP-N-acetylglucosamine-N-acetylmuramyl-(pentapeptide)pyrophosphoryl-undecaprenol N-acetylglucosamine transferase (UAGPT2), EC 2.4.1.227
   Undecaprenyl-diphospho-N-acetylmuramoyl-L-alanyl-gamma-D-glutamyl-L-lysyl-D-alanyl-D-alanine + UDP-N-acetyl-alpha-D-glucosamine(2-) => proton + Undecaprenyl-diphospho-N-acetylmuramoyl-(N-acetylglucosamine)-L-alanyl-gamma-D-glutamyl-L-lysyl-D-alanyl-D-alanine + UDP  (cytosol)
   Genes: WP_002875943.1 or CJE114_RS05865

23. glutamine synthetase (uaaGgla) (GLNSP2), EC 6.3.1.2
   ATP + Ammonium + Undecaprenyl-diphospho-N-acetylmuramoyl-(N-acetylglucosamine)-L-alanyl-gamma-D-glutamyl-L-lysyl-D-alanyl-D-alanine => ADP + proton + hydrogenphosphate + Undecaprenyl-diphospho-N-acetylmuramoyl-(N-acetylglucosamine)-L-alanyl-D-isoglutaminyl-L-lysyl-D-alanyl-D-alanine  (cytosol)
   Genes: CJE114_RS03775

24. Undecaprenyl diphosphate synthase (UDCPDPS), EC 2.5.1.31
   Farnesyl diphosphate + 8 Isopentenyl diphosphate => 8 Diphosphate + Undecaprenyl diphosphate  (cytosol)
   Genes: CJE114_RS08310

25. URFGTT, EC 2.1.1.-
   2-Octaprenyl-6-methoxy-1,4-benzoquinone + S-Adenosyl-L-methionine => 2-Octaprenyl-3-methyl-6-methoxy-1,4-benzoquinone + S-Adenosyl-L-homocysteine + proton  (cytosol)
   Genes: 889244.3.1209_13.peg

Genes: CJE114_RS05730, WP_002860439.1, CJE114_RS08250, WP_002870136.1, CJE114_RS05330, CJE114_RS05175, WP_002875988.1, WP_002875945.1, WP_002858787.1, 889244.3.41_5_4.peg, CJE114_RS03775, WP_002860289.1, CJE114_RS02620, CJE114_RS07750, CJE114_RS07920, 889244.3.143_3.peg, 889244.3.651_3.peg, WP_002871486.1, CJE114_RS01685, CJE114_RS03650, WP_002875943.1, CJE114_RS05865, WP_002859877.1, CJE114_RS08255, CJE114_RS05940, WP_002869690.1, CJE114_RS04360, CJE114_RS06365, CJE114_RS08310, 889244.3.1209_13.peg